Cardiolipin Biosynthesis CL(a-13:0/i-22:0/i-17:0/18:2(9Z,11Z))[rac] (SMP0530859)

Organism: Mus musculus
Category: Metabolite Pathway / Metabolic

Summary:
Cardiolipin (CL) is an important component of the inner mitochondrial membrane where it constitutes about 20% of the total lipid composition. It is essential for the optimal function of numerous enzymes that are involved in mitochondrial energy metabolism (Wikipedia). Cardiolipin biosynthesis occurs mainly in the mitochondria, but there also exists an alternative synthesis route for CDP-diacylglycerol that takes place in the endoplasmic reticulum. This second route may supplement this pathway. All membrane-localized enzymes are coloured dark green in the image. First, dihydroxyacetone phosphate (or glycerone phosphate) from glycolysis is used by the cytosolic enzyme glycerol-3-phosphate dehydrogenase [NAD(+)] to synthesize sn-glycerol 3-phosphate. Second, the mitochondrial outer membrane enzyme glycerol-3-phosphate acyltransferase esterifies an acyl-group to the sn-1 position of sn-glycerol 3-phosphate to form 1-acyl-sn-glycerol 3-phosphate (lysophosphatidic acid or LPA). Third, the enzyme 1-acyl-sn-glycerol-3-phosphate acyltransferase converts LPA into phosphatidic acid (PA or 1,2-diacyl-sn-glycerol 3-phosphate) by esterifying an acyl-group to the sn-2 position of the glycerol backbone. PA is then transferred to the inner mitochondrial membrane to continue cardiolipin synthesis. Fourth, magnesium-dependent phosphatidate cytidylyltransferase catalyzes the conversion of PA into CDP-diacylglycerol. Fifth, CDP-diacylglycerol--glycerol-3-phosphate 3-phosphatidyltransferase synthesizes phosphatidylglycerophosphate (PGP). Sixth, phosphatidylglycerophosphatase and protein-tyrosine phosphatase dephosphorylates PGP to form phosphatidylglycerol (PG). Last, cardiolipin synthase catalyzes the synthesis of cardiolipin by transferring a phosphatidyl group from a second CDP-diacylglycerol to PG. It requires a divalent metal cation cofactor.

Reactions among these elements:
1. Dihydroxyacetone phosphate + NADH => Glycerol 3-phosphate + NAD; catalyst: Glycerol-3-phosphate dehydrogenase [NAD(+)], cytoplasmic (Gpd1)
2. Anteisotridecanoyl-CoA + Glycerol 3-phosphate => Coenzyme A + LysoPA(a-13:0/0:0); catalyst: Glycerol-3-phosphate acyltransferase
3. LysoPA(a-13:0/0:0) + Isodocosanoyl-CoA => PA(a-13:0/i-22:0) + Coenzyme A; catalyst: 1-Acyl-sn-glycerol-3-phosphate acyltransferase epsilon
4. Cytidine triphosphate + PA(a-13:0/i-22:0) => Pyrophosphate + CDP-DG(a-13:0/i-22:0); catalyst: Phosphatidate cytidylyltransferase 2
5. CDP-DG(a-13:0/i-22:0) + Glycerol 3-phosphate => PGP(a-13:0/i-22:0) + Cytidine monophosphate; catalyst: CDP-diacylglycerol--glycerol-3-phosphate 3-phosphatidyltransferase, mitochondrial

Proteins:
Glycerol-3-phosphate dehydrogenase [NAD(+)], cytoplasmic (Gpd1, P13707); Glycerol-3-phosphate dehydrogenase [NAD(+)], cytoplasmic (Gpd1, Q5DTS5); 1-Acyl-sn-glycerol-3-phosphate acyltransferase epsilon (Agpat5, Q9D1E8); 1-acyl-sn-glycerol-3-phosphate acyltransferase epsilon (Agpat5, Q8CGN6); Phosphatidate cytidylyltransferase 2 (Cds2, Q99L43); Phosphatidate cytidylyltransferase 2 (Cds2, Q6NSU1); CDP-diacylglycerol--glycerol-3-phosphate 3-phosphatidyltransferase, mitochondrial (Pgs1, Q8BHF7); CDP-diacylglycerol--glycerol-3-phosphate 3-phosphatidyltransferase, mitochondrial (Pgs1, Q8R4R7); Phosphatidylglycerophosphatase and protein-tyrosine phosphatase 1 (Ptpmt1, Q66GT5); Phosphatidylglycerophosphatase and protein-tyrosine phosphatase 1 (Ptpmt1, Q9D622); Glycerol-3-phosphate acyltransferase; Cardiolipin synthase

Genes in the diagram:
Gpam, Crls1

Metabolites:
Anteisotridecanoyl-CoA; CDP-DG(a-13:0/i-22:0); CDP-DG(i-17:0/18:2(9Z,11Z)); Coenzyme A; Cytidine monophosphate; Cytidine triphosphate; Dihydroxyacetone phosphate; Glycerol 3-phosphate; Hydrogen Ion; Isodocosanoyl-CoA; LysoPA(a-13:0/0:0); NAD; NADH; PA(a-13:0/i-22:0); PG(16:0/16:0); PGP(a-13:0/i-22:0); Phosphate; Pyrophosphate; Water

References:
PMID 3027100, PMID 3755721, PMID 3015943, PMID 1721057, PMID 16682971, PMID 16141072